AGORA2 Paenibacillus sp GM2: Fatty acid synthesis
Organism: Paenibacillus sp GM2
78 reactions and 12 genes.
Reactions are grouped by the subsystem they have in other AGORA2 strains.

1. 3-hydroxyacyl-[acyl-carrier-protein] dehydratase (n-C14:1) (3HAD141), EC 4.2.1.59
   (R)-3-hydroxy-cis-myristol-7-eoyl-[acyl-carrier protein] -> H2O + trans-3-cis-7-myristoleoyl-[acyl-carrier protein]  (cytoplasm)
   Genes: BN1360_RS05680

2. 3-hydroxyacyl-[acyl-carrier-protein] dehydratase (n-C18:1) (3HAD181), EC 4.2.1.59
   (R)-3-hydroxy-cis-vacc-11-enoyl-[acyl-carrier protein] -> H2O + trans-3-cis-11-vacceoyl-[acyl-carrier protein]  (cytoplasm)
   Genes: BN1360_RS05680

3. 10-methyl-3-oxo-undecanoyl-ACPNADP+ oxidoreductase (3OAR10M11), EC 1.1.1.100
   10-methyl-3-oxo-undecanoyl-ACP + H+ + NADPH <-> 10-methyl-3-hydroxy-undecanoyl-ACP + NADP+  (cytoplasm)
   Genes: BN1360_RS14435

4. 10-methyl-3-oxo-dodecanoyl-ACPNADP+ oxidoreductase (3OAR10M12), EC 1.1.1.100
   10-methyl-3-oxo-dodecanoyl-ACP + H+ + NADPH <-> 10-methyl-3-hydroxy-dodecanoyl-ACP + NADP+  (cytoplasm)
   Genes: BN1360_RS14435

5. 11-methyl-3-oxo-dodecanoyl-ACPNADP+ oxidoreductase (3OAR11M12), EC 1.1.1.100
   11-methyl-3-oxo-dodecanoyl-ACP + H+ + NADPH <-> 11-methyl-3-hydroxy-dodecanoyl-ACP + NADP+  (cytoplasm)
   Genes: BN1360_RS14435

6. 12-methyl-3-oxo-tridecanoyl-ACPNADP+ oxidoreductase (3OAR12M13), EC 1.1.1.100
   12-methyl-3-oxo-tridecanoyl-ACP + H+ + NADPH <-> 12-methyl-3-hydroxy-tridecanoyl-ACP + NADP+  (cytoplasm)
   Genes: BN1360_RS14435

7. 12-methyl-3-oxo-tetra-decanoyl-ACPNADP+ oxidoreductase (3OAR12M14), EC 1.1.1.100
   12-methyl-3-oxo-tetra-decanoyl-ACP + H+ + NADPH <-> 12-methyl-3-hydroxy-tetra-decanoyl-ACP + NADP+  (cytoplasm)
   Genes: BN1360_RS14435

8. 12-methyl-3-hydroxy-tetra-decanoyl-ACP hydro-lyase (3HAD12M14), EC 4.2.1.59
   12-methyl-3-hydroxy-tetra-decanoyl-ACP -> 12-methyl-trans-tetra-dec-2-enoyl-ACP + H2O  (cytoplasm)
   Genes: BN1360_RS05680

9. 13-methyl-3-oxo-tetra-decanoyl-ACPNADP+ oxidoreductase (3OAR13M14), EC 1.1.1.100
   13-methyl-3-oxo-tetra-decanoyl-ACP + H+ + NADPH <-> 13-methyl-3-hydroxy-tetra-decanoyl-ACP + NADP+  (cytoplasm)
   Genes: BN1360_RS14435

10. 13-methyl-3-hydroxy-tetra-decanoyl-ACP hydro-lyase (3HAD13M14), EC 4.2.1.59
   13-methyl-3-hydroxy-tetra-decanoyl-ACP -> 13-methyl-trans-tetra-dec-2-enoyl-ACP + H2O  (cytoplasm)
   Genes: BN1360_RS05680

11. 14-methyl-3-oxo-pentadecanoyl-ACPNADP+ oxidoreductase (3OAR14M15), EC 1.1.1.100
   14-methyl-3-oxo-pentadecanoyl-ACP + H+ + NADPH <-> 14-methyl-3-hydroxy-pentadecanoyl-ACP + NADP+  (cytoplasm)
   Genes: BN1360_RS14435

12. 14-methyl-3-oxo-hexa-decanoyl-ACPNADP+ oxidoreductase (3OAR14M16), EC 1.1.1.100
   14-methyl-3-oxo-hexa-decanoyl-ACP + H+ + NADPH <-> 14-methyl-3-hydroxy-hexa-decanoyl-ACP + NADP+  (cytoplasm)
   Genes: BN1360_RS14435

13. 15-methyl-3-oxo-hexa-decanoyl-ACPNADP+ oxidoreductase (3OAR15M16), EC 1.1.1.100
   15-methyl-3-oxo-hexa-decanoyl-ACP + H+ + NADPH <-> 15-methyl-3-hydroxy-hexa-decanoyl-ACP + NADP+  (cytoplasm)
   Genes: BN1360_RS14435

14. 4-methyl-3-oxo-pentanoyl-ACPNADP+ oxidoreductase (3OAR4M5), EC 1.1.1.100
   4-methyl-3-oxo-pentanoyl-ACP + H+ + NADPH <-> 4-methyl-3-hydroxy-pentanoyl-ACP + NADP+  (cytoplasm)
   Genes: BN1360_RS14435

15. 4-methyl-3-oxo-hexanoyl-ACPNADP+ oxidoreductase (3OAR4M6), EC 1.1.1.100
   4-methyl-3-oxo-hexanoyl-ACP + H+ + NADPH <-> 4-methyl-3-hydroxy-hexanoyl-ACP + NADP+  (cytoplasm)
   Genes: BN1360_RS14435

16. 5-methyl-3-oxo-hexanoyl-ACPNADP+ oxidoreductase (3OAR5M6), EC 1.1.1.100
   5-methyl-3-oxo-hexanoyl-ACP + H+ + NADPH <-> 5-methyl-3-hydroxy-hexanoyl-ACP + NADP+  (cytoplasm)
   Genes: BN1360_RS14435

17. 6-methyl-3-oxo-heptanoyl-ACPNADP+ oxidoreductase (3OAR6M7), EC 1.1.1.100
   6-methyl-3-oxo-heptanoyl-ACP + H+ + NADPH <-> 6-methyl-3-hydroxy-heptanoyl-ACP + NADP+  (cytoplasm)
   Genes: BN1360_RS14435

18. 6-methyl-3-oxo-octanoyl-ACPNADP+ oxidoreductase (3OAR6M8), EC 1.1.1.100
   6-methyl-3-oxo-octanoyl-ACP + H+ + NADPH <-> 6-methyl-3-hydroxy-octanoyl-ACP + NADP+  (cytoplasm)
   Genes: BN1360_RS14435

19. 6-methyl-3-hydroxy-octanoyl-ACP hydro-lyase (3HAD6M8), EC 4.2.1.59
   6-methyl-3-hydroxy-octanoyl-ACP -> 6-methyl-trans-oct-2-enoyl-ACP + H2O  (cytoplasm)
   Genes: BN1360_RS05680

20. 7-methyl-3-oxo-octanoyl-ACPNADP+ oxidoreductase (3OAR7M8), EC 1.1.1.100
   7-methyl-3-oxo-octanoyl-ACP + H+ + NADPH <-> 7-methyl-3-hydroxy-octanoyl-ACP + NADP+  (cytoplasm)
   Genes: BN1360_RS14435

21. 7-methyl-3-hydroxy-octanoyl-ACP hydro-lyase (3HAD7M8), EC 4.2.1.59
   7-methyl-3-hydroxy-octanoyl-ACP -> 7-methyl-trans-oct-2-enoyl-ACP + H2O  (cytoplasm)
   Genes: BN1360_RS05680

22. 8-methyl-3-oxo-decanoyl-ACPNADP+ oxidoreductase (3OAR8M10), EC 1.1.1.100
   8-methyl-3-oxo-decanoyl-ACP + H+ + NADPH <-> 8-methyl-3-hydroxy-decanoyl-ACP + NADP+  (cytoplasm)
   Genes: BN1360_RS14435

23. 8-methyl-3-oxo-nonanoyl-ACPNADP+ oxidoreductase (3OAR8M9), EC 1.1.1.100
   8-methyl-3-oxo-nonanoyl-ACP + H+ + NADPH <-> 8-methyl-3-hydroxy-nonanoyl-ACP + NADP+  (cytoplasm)
   Genes: BN1360_RS14435

24. 9-methyl-3-oxo-decanoyl-ACPNADP+ oxidoreductase (3OAR9M10), EC 1.1.1.100
   9-methyl-3-oxo-decanoyl-ACP + H+ + NADPH <-> 9-methyl-3-hydroxy-decanoyl-ACP + NADP+  (cytoplasm)
   Genes: BN1360_RS14435

25. 9-methyl-3-hydroxy-decanoyl-ACP hydro-lyase (3HAD9M10), EC 4.2.1.59
   9-methyl-3-hydroxy-decanoyl-ACP -> 9-methyl-trans-dec-2-enoyl-ACP + H2O  (cytoplasm)
   Genes: BN1360_RS05680

26. enoyl-[acyl-carrier-protein] reductase (NADH) (n-C10:0) (EAR100x), EC 1.3.1.9
   H+ + NADH + trans-Dec-2-enoyl-[acyl-carrier protein] -> Decanoyl-ACP (n-C10:0ACP) + NAD+  (cytoplasm)
   Genes: BN1360_RS17450 or BN1360_RS16585

27. 3-oxoacyl-[acyl-carrier-protein] synthase (n-C12:0) (3OAS120), EC 2.3.1.41
   Decanoyl-ACP (n-C10:0ACP) + H+ + Malonyl-[acyl-carrier protein] -> 3-Oxododecanoyl-[acyl-carrier protein] + acyl carrier protein + CO2  (cytoplasm)
   Genes: BN1360_RS10790 or BN1360_RS14900 or BN1360_RS17305

28. 3-oxoacyl-[acyl-carrier-protein] reductase (n-C12:0) (3OAR120), EC 1.1.1.100
   3-Oxododecanoyl-[acyl-carrier protein] + H+ + NADPH <-> (R)-3-Hydroxydodecanoyl-[acyl-carrier protein] + NADP+  (cytoplasm)
   Genes: BN1360_RS14435 or BN1360_RS14890

29. 3-hydroxyacyl-[acyl-carrier-protein] dehydratase (n-C12:0) (3HAD120), EC 4.2.1.59
   (R)-3-Hydroxydodecanoyl-[acyl-carrier protein] -> H2O + trans-Dodec-2-enoyl-[acyl-carrier protein]  (cytoplasm)
   Genes: BN1360_RS05680

30. enoyl-[acyl-carrier-protein] reductase (NADH) (n-C12:0) (EAR120x), EC 1.3.1.9
   H+ + NADH + trans-Dodec-2-enoyl-[acyl-carrier protein] -> Dodecanoyl-ACP (n-C12:0ACP) + NAD+  (cytoplasm)
   Genes: BN1360_RS17450 or BN1360_RS16585

31. 3-oxoacyl-[acyl-carrier-protein] synthase (n-C14:0) (3OAS140), EC 2.3.1.41
   Dodecanoyl-ACP (n-C12:0ACP) + H+ + Malonyl-[acyl-carrier protein] -> 3-Oxotetradecanoyl-[acyl-carrier protein] + acyl carrier protein + CO2  (cytoplasm)
   Genes: BN1360_RS10790 or BN1360_RS17305 or BN1360_RS14900

32. 3-oxoacyl-[acyl-carrier-protein] reductase (n-C14:0) (3OAR140), EC 1.1.1.100
   3-Oxotetradecanoyl-[acyl-carrier protein] + H+ + NADPH <-> (R)-3-Hydroxytetradecanoyl-[acyl-carrier protein] + NADP+  (cytoplasm)
   Genes: BN1360_RS14435 or BN1360_RS14890

33. 3-hydroxyacyl-[acyl-carrier-protein] dehydratase (n-C14:0) (3HAD140), EC 4.2.1.59
   (R)-3-Hydroxytetradecanoyl-[acyl-carrier protein] -> H2O + trans-Tetradec-2-enoyl-[acyl-carrier protein]  (cytoplasm)
   Genes: BN1360_RS05680

34. enoyl-[acyl-carrier-protein] reductase (NADH) (n-C14:0) (EAR140x), EC 1.3.1.9
   H+ + NADH + trans-Tetradec-2-enoyl-[acyl-carrier protein] -> Myristoyl-ACP (n-C14:0ACP) + NAD+  (cytoplasm)
   Genes: BN1360_RS16585 or BN1360_RS17450

35. 3-oxoacyl-[acyl-carrier-protein] synthase (n-C16:0) (3OAS160), EC 2.3.1.41
   H+ + Malonyl-[acyl-carrier protein] + Myristoyl-ACP (n-C14:0ACP) -> 3-Oxohexadecanoyl-[acyl-carrier protein] + acyl carrier protein + CO2  (cytoplasm)
   Genes: BN1360_RS10790 or BN1360_RS14900 or BN1360_RS17305

36. 3-oxoacyl-[acyl-carrier-protein] reductase (n-C16:0) (3OAR160), EC 1.1.1.100
   3-Oxohexadecanoyl-[acyl-carrier protein] + H+ + NADPH <-> R-3-hydroxypalmitoyl-[acyl-carrier protein] + NADP+  (cytoplasm)
   Genes: BN1360_RS14435 or BN1360_RS14890

37. acyl-[acyl-carrier-protein] synthetase  (n-C14:1) (AACPS2), EC 6.2.1.20
   acyl carrier protein + ATP + tetradecenoate (n-C14:1) -> AMP + Diphosphate + cis-tetradec-7-enoyl-[acyl-carrier protein] (n-C14:1)  (cytoplasm)
   Genes: BN1360_RS14895

38. acyl-[acyl-carrier-protein] synthetase  (n-C16:1) (AACPS4)
   acyl carrier protein + ATP + Hexadecenoate (n-C16:1) -> AMP + cis-hexadec-9-enoyl-[acyl-carrier protein] (n-C16:1) + Diphosphate  (cytoplasm)
   Genes: BN1360_RS14895

39. acyl-[acyl-carrier-protein] synthetase  (n-C12:0) (AACPS7), EC 6.2.1.20
   acyl carrier protein + ATP + laurate -> AMP + Dodecanoyl-ACP (n-C12:0ACP) + Diphosphate  (cytoplasm)
   Genes: BN1360_RS14895

40. acyl-[acyl-carrier-protein] synthetase  (n-C10:0) (AACPS8), EC 6.2.1.20
   acyl carrier protein + ATP + Decanoate (n-C10:0) -> AMP + Decanoyl-ACP (n-C10:0ACP) + Diphosphate  (cytoplasm)
   Genes: BN1360_RS14895

41. enoyl-[acyl-carrier-protein] reductase (NADH) (n-C16:0) (EAR160x), EC 1.3.1.9
   H+ + NADH + trans-Hexadec-2-enoyl-[acyl-carrier protein] -> NAD+ + Palmitoyl-ACP (n-C16:0ACP)  (cytoplasm)
   Genes: BN1360_RS17450 or BN1360_RS16585

42. 3-oxoacyl-[acyl-carrier-protein] synthase (n-C18:0) (3OAS180), EC 2.3.1.41
   H+ + Malonyl-[acyl-carrier protein] + Palmitoyl-ACP (n-C16:0ACP) -> 3-Oxooctadecanoyl-[acyl-carrier protein] + acyl carrier protein + CO2  (cytoplasm)
   Genes: BN1360_RS14900 or BN1360_RS17305 or BN1360_RS10790

43. 3-oxoacyl-[acyl-carrier-protein] reductase (n-C18:0) (3OAR180), EC 1.1.1.100
   3-Oxooctadecanoyl-[acyl-carrier protein] + H+ + NADPH <-> (R)-3-Hydroxyoctadecanoyl-[acyl-carrier protein] + NADP+  (cytoplasm)
   Genes: BN1360_RS14435 or BN1360_RS14890

44. 3-hydroxyacyl-[acyl-carrier-protein] dehydratase (n-C18:0) (3HAD180), EC 4.2.1.59
   (R)-3-Hydroxyoctadecanoyl-[acyl-carrier protein] -> H2O + trans-octadec-2-enoyl-[acyl-carrier protein]  (cytoplasm)
   Genes: BN1360_RS05680

45. Fatty-Acid- Coenzyme A Ligase (Tetradecanoate) (FACOAL140i), EC 6.2.1.3
   ATP + CoA + tetradecanoate (n-C14:0) -> AMP + Diphosphate + Tetradecanoyl-CoA (n-C14:0CoA)  (cytoplasm)
   Genes: BN1360_RS16980

46. C160 Fatty Acid Activation (FACOAL160i), EC 6.2.1.3
   ATP + CoA + Hexadecanoate (n-C16:0) -> AMP + Palmitoyl-CoA (n-C16:0CoA) + Diphosphate  (cytoplasm)
   Genes: BN1360_RS16980

47. Fatty-Acid- Coenzyme A Ligase (Hexadecenoate) (FACOAL161)
   ATP + CoA + Hexadecenoate (n-C16:1) <-> AMP + Hexadecenoyl-CoA (n-C16:1CoA) + Diphosphate  (cytoplasm)
   Genes: BN1360_RS16980

48. C180 Fatty Acid Activation (FACOAL180i), EC 6.2.1.3
   ATP + CoA + octadecanoate (n-C18:0) -> AMP + Diphosphate + Stearoyl-CoA (n-C18:0CoA)  (cytoplasm)
   Genes: BN1360_RS16980

49. C181 Fatty Acid Activation (FACOAL181i), EC 6.2.1.3
   ATP + CoA + octadecenoate (n-C18:1) -> AMP + Octadecenoyl-CoA (n-C18:1CoA) + Diphosphate  (cytoplasm)
   Genes: BN1360_RS16980

50. fatty-acid--CoA ligase (ANTEISO15) (FACOALAI15), EC 6.2.1.3
   ATP + CoA + Fatty acid (Anteiso-C15:0) <-> fa4coa,Anteiso-C15:0 CoA Anteisopentadecanoyl-CoA + AMP + Diphosphate  (cytoplasm)
   Genes: BN1360_RS16980

51. fatty-acid--CoA ligase (ANTEISO17) (FACOALAI17), EC 6.2.1.3
   ATP + CoA + Fatty acid (Anteiso-C17:0) <-> fa12coa,Anteiso-C17:0 CoA Anteisoheptadecanoyl-CoA + AMP + Diphosphate  (cytoplasm)
   Genes: BN1360_RS16980

52. fatty-acid--CoA ligase (ISO14) (FACOALI14), EC 6.2.1.3
   ATP + CoA + Fatty acid (Iso-C14:0) <-> AMP + fa1coa,Iso-C14:0 CoA Isotetradecanoyl-CoA + Diphosphate  (cytoplasm)
   Genes: BN1360_RS16980

53. fatty-acid--CoA ligase (ISO15) (FACOALI15), EC 6.2.1.3
   ATP + CoA + Fatty acid (Iso-C15:0) <-> AMP + fa3coa,Iso-C15:0 CoA Isopentadecanoyl-CoA + Diphosphate  (cytoplasm)
   Genes: BN1360_RS16980

54. fatty-acid--CoA ligase (ISO16) (FACOALI16), EC 6.2.1.3
   ATP + CoA + Fatty acid (iso-C16:0) <-> AMP + fa6coa,Iso-C16:0 CoA Isohexadecanoyl-CoA + Diphosphate  (cytoplasm)
   Genes: BN1360_RS16980

55. fatty-acid--CoA ligase (ISO17) (FACOALI17), EC 6.2.1.3
   ATP + CoA + Fatty acid (Iso-C17:0) <-> AMP + fa11coa, Iso-C17:0 CoA Isoheptadecanoyl-CoA + Diphosphate  (cytoplasm)
   Genes: BN1360_RS16980

56. 3-hydroxyacyl-CoA dehydrogenase (acetoacetyl-CoA) (HACD1), EC 1.1.1.35
   Acetoacetyl-CoA + H+ + NADH <-> (S)-3-hydroxybutanoyl-CoA(4-) + NAD+  (cytoplasm)
   Genes: BN1360_RS16960 or BN1360_RS20200

57. 3-hydroxyacyl-CoA dehydrogenase (3-oxohexanoyl-CoA) (HACD2), EC 1.1.1.35
   3-Oxohexanoyl-CoA + H+ + NADH <-> (S)-3-Hydroxyhexanoyl-CoA + NAD+  (cytoplasm)
   Genes: BN1360_RS16960 or BN1360_RS20200

58. 3-hydroxyacyl-CoA dehydrogenase (3-oxooctanoyl-CoA) (HACD3), EC 1.1.1.35
   3-Oxooctanoyl-CoA + H+ + NADH <-> (S)-3-Hydroxyoctanoyl-CoA + NAD+  (cytoplasm)
   Genes: BN1360_RS16960

59. 3-hydroxyacyl-CoA dehydrogenase (3-oxodecanoyl-CoA) (HACD4), EC 1.1.1.35
   3-Oxodecanoyl-CoA + H+ + NADH <-> (S)-3-Hydroxydecanoyl-CoA + NAD+  (cytoplasm)
   Genes: BN1360_RS16960

60. 3-hydroxyacyl-CoA dehydrogenase (3-oxododecanoyl-CoA) (HACD5), EC 1.1.1.35
   3-Oxododecanoyl-CoA + H+ + NADH <-> (S)-3-Hydroxydodecanoyl-CoA + NAD+  (cytoplasm)
   Genes: BN1360_RS16960

61. 3-hydroxyacyl-CoA dehydrogenase (3-oxotetradecanoyl-CoA) (HACD6), EC 1.1.1.35
   3-Oxotetradecanoyl-CoA + H+ + NADH <-> (S)-3-Hydroxytetradecanoyl-CoA + NAD+  (cytoplasm)
   Genes: BN1360_RS16960

62. 3-hydroxyacyl-CoA dehydrogenase (3-oxohexadecanoyl-CoA) (HACD7), EC 1.1.1.35
   3-oxopalmitoyl-CoA(4-) + H+ + NADH <-> (S)-3-Hydroxyhexadecanoyl-CoA + NAD+  (cytoplasm)
   Genes: BN1360_RS16960

63. 3-hydroxyacyl-CoA dehydrogenase (2-Methylacetoacetyl-CoA) (HACD9), EC 1.1.1.35
   (2S,3S)-3-hydroxy-2-methylbutanoyl-CoA(4-) + NAD+ <-> 2-methylacetoacetyl-CoA(4-) + H+ + NADH  (cytoplasm)
   Genes: BN1360_RS20200

64. 3-hydroxyadipyl-CoA dehydrogenase (NADH) (HADPCOADH3), EC 1.1.1.35
   (3S)-3-Hydroxyadipyl-CoA + NAD+ -> H+ + NADH + 3-Oxoadipyl-CoA  (cytoplasm)
   Genes: BN1360_RS20200

65. beta-ketoacyl-ACP synthase (KAS14), EC 2.3.1.41
   Acetyl-ACP + H+ + Malonyl-[acyl-carrier protein] -> acyl carrier protein + Acetoacetyl-ACP + CO2  (cytoplasm)
   Genes: BN1360_RS10790 or BN1360_RS17305 or BN1360_RS14900

66. 3-oxoacyl-[acyl-carrier-protein] reductase (n-C4:0) (3OAR40), EC 1.1.1.100
   Acetoacetyl-ACP + H+ + NADPH <-> (3R)-3-Hydroxyacyl-[acyl-carrier protein] + NADP+  (cytoplasm)
   Genes: BN1360_RS14435 or BN1360_RS14890

67. 3-hydroxyacyl-[acyl-carrier-protein] dehydratase (n-C4:0) (3HAD40), EC 4.2.1.59
   (3R)-3-Hydroxyacyl-[acyl-carrier protein] -> But-2-enoyl-[acyl-carrier protein] + H2O  (cytoplasm)
   Genes: BN1360_RS05680

68. enoyl-[acyl-carrier-protein] reductase (NADH) (n-C4:0) (EAR40x), EC 1.3.1.9
   But-2-enoyl-[acyl-carrier protein] + H+ + NADH -> Butyryl-ACP (n-C4:0ACP) + NAD+  (cytoplasm)
   Genes: BN1360_RS17450 or BN1360_RS16585

69. 3-oxoacyl-[acyl-carrier-protein] synthase (n-C6:0) (3OAS60), EC 2.3.1.41
   Butyryl-ACP (n-C4:0ACP) + H+ + Malonyl-[acyl-carrier protein] -> 3-Oxohexanoyl-[acyl-carrier protein] + acyl carrier protein + CO2  (cytoplasm)
   Genes: BN1360_RS10790 or BN1360_RS14900 or BN1360_RS17305

70. 3-oxoacyl-[acyl-carrier-protein] reductase (n-C6:0) (3OAR60), EC 1.1.1.100
   3-Oxohexanoyl-[acyl-carrier protein] + H+ + NADPH <-> (R)-3-Hydroxyhexanoyl-[acyl-carrier protein] + NADP+  (cytoplasm)
   Genes: BN1360_RS14435 or BN1360_RS14890

71. 3-hydroxyacyl-[acyl-carrier-protein] dehydratase (n-C6:0) (3HAD60), EC 4.2.1.59
   (R)-3-Hydroxyhexanoyl-[acyl-carrier protein] -> H2O + trans-Hex-2-enoyl-[acyl-carrier protein]  (cytoplasm)
   Genes: BN1360_RS05680

72. enoyl-[acyl-carrier-protein] reductase (NADH) (n-C6:0) (EAR60x), EC 1.3.1.9
   H+ + NADH + trans-Hex-2-enoyl-[acyl-carrier protein] -> Hexanoyl-ACP (n-C6:0ACP) + NAD+  (cytoplasm)
   Genes: BN1360_RS17450 or BN1360_RS16585

73. 3-oxoacyl-[acyl-carrier-protein] synthase (n-C8:0) (3OAS80), EC 2.3.1.41
   H+ + Hexanoyl-ACP (n-C6:0ACP) + Malonyl-[acyl-carrier protein] -> 3-Oxooctanoyl-[acyl-carrier protein] + acyl carrier protein + CO2  (cytoplasm)
   Genes: BN1360_RS10790 or BN1360_RS17305 or BN1360_RS14900

74. 3-oxoacyl-[acyl-carrier-protein] reductase (n-C8:0) (3OAR80), EC 1.1.1.100
   3-Oxooctanoyl-[acyl-carrier protein] + H+ + NADPH <-> (R)-3-Hydroxyoctanoyl-[acyl-carrier protein] + NADP+  (cytoplasm)
   Genes: BN1360_RS14435 or BN1360_RS14890

75. 3-hydroxyacyl-[acyl-carrier-protein] dehydratase (n-C8:0) (3HAD80), EC 4.2.1.59
   (R)-3-Hydroxyoctanoyl-[acyl-carrier protein] -> H2O + trans-Oct-2-enoyl-[acyl-carrier protein]  (cytoplasm)
   Genes: BN1360_RS05680

76. enoyl-[acyl-carrier-protein] reductase (NADH) (n-C8:0) (EAR80x), EC 1.3.1.9
   H+ + NADH + trans-Oct-2-enoyl-[acyl-carrier protein] -> NAD+ + Octanoyl-ACP (n-C8:0ACP)  (cytoplasm)
   Genes: BN1360_RS17450 or BN1360_RS16585

77. 3-oxoacyl-[acyl-carrier-protein] synthase (n-C10:0) (3OAS100), EC 2.3.1.41
   H+ + Malonyl-[acyl-carrier protein] + Octanoyl-ACP (n-C8:0ACP) -> 3-Oxodecanoyl-[acyl-carrier protein] + acyl carrier protein + CO2  (cytoplasm)
   Genes: BN1360_RS10790 or BN1360_RS17305 or BN1360_RS14900

78. 3-oxoacyl-[acyl-carrier-protein] reductase (n-C10:0) (3OAR100), EC 1.1.1.100
   3-Oxodecanoyl-[acyl-carrier protein] + H+ + NADPH <-> (R)-3-Hydroxydecanoyl-[acyl-carrier protein] + NADP+  (cytoplasm)
   Genes: BN1360_RS14435 or BN1360_RS14890